One subsystem of Aliivibrio_salmonicida_A_A25_bc69__testmultiplegenomes_RAST_fbamodel_SEED_model (TheMEMOLab/SalmonMicrobialGenomeAtlas_SMGA), a genome-scale metabolic model of Aliivibrio salmonicida: 4 reactions and 4 genes.
The model file names no subsystems; reactions are grouped by the subsystem or pathway that their identifiers have in BiGG, VMH, KEGG or MetaCyc, so a group may be only a fragment of its pathway.

reaction | equation | compartment | EC | gene rule | PMID
D-Fructose 1-phosphate D-glyceraldehyde-3-phosphate-lyase | D-fructose-1-phosphate <=> Glycerone-phosphate + D-Glyceraldehyde | cytosol_0 | 4.1.2.13 | Aliivibrio_salmonicida_A_A25_bc69__testmultiplegenomes.RAST.CDS.439 | -
Protein-N(pai)-phosphohistidine:sugar N(pai)-phosphotransferase | L-Sorbose + Protein N-pros-phosphohistidine <=> L-Sorbose 1P + Protein histidine | cytosol_0 | 2.7.1.69 | Aliivibrio_salmonicida_A_A25_bc69__testmultiplegenomes.RAST.CDS.2868 | -
ATP:D-fructose-1-phosphate 6-phosphotransferase | ATP + D-fructose-1-phosphate => ADP + H+ + D-fructose-1,6-bisphosphate | cytosol_0 | 2.7.1.56 | Aliivibrio_salmonicida_A_A25_bc69__testmultiplegenomes.RAST.CDS.3969 | -
D-Mannose 6-phosphate 1,6-phosphomutase | D-mannose-6-phosphate <=> D-Mannose1-phosphate | cytosol_0 | 5.4.2.8 | Aliivibrio_salmonicida_A_A25_bc69__testmultiplegenomes.RAST.CDS.1762 | -

Genes: Aliivibrio_salmonicida_A_A25_bc69__testmultiplegenomes.RAST.CDS.439, Aliivibrio_salmonicida_A_A25_bc69__testmultiplegenomes.RAST.CDS.2868, Aliivibrio_salmonicida_A_A25_bc69__testmultiplegenomes.RAST.CDS.3969, Aliivibrio_salmonicida_A_A25_bc69__testmultiplegenomes.RAST.CDS.1762

Subsystem: Fructose and mannose metabolism